Cardiolipin Biosynthesis CL(18:1(9Z)/20:5(5Z,8Z,11Z,14Z,17Z)/18:4(6Z,9Z,12Z,15Z)/20:4(5Z,8Z,11Z,14Z)) (PW217501)

Organism: Homo sapiens
Category: Metabolic

Description:
Cardiolipin (CL) is an important component of the inner mitochondrial membrane where it constitutes about 20% of the total lipid composition. It is essential for the optimal function of numerous enzymes that are involved in mitochondrial energy metabolism (Wikipedia). Cardiolipin biosynthesis occurs mainly in the mitochondria, but there also exists an alternative synthesis route for CDP-diacylglycerol that takes place in the endoplasmic reticulum. This second route may supplement this pathway. All membrane-localized enzymes are coloured dark green in the image. First, dihydroxyacetone phosphate (or glycerone phosphate) from glycolysis is used by the cytosolic enzyme glycerol-3-phosphate dehydrogenase [NAD(+)] to synthesize sn-glycerol 3-phosphate. Second, the mitochondrial outer membrane enzyme glycerol-3-phosphate acyltransferase esterifies an acyl-group to the sn-1 position of sn-glycerol 3-phosphate to form 1-acyl-sn-glycerol 3-phosphate (lysophosphatidic acid or LPA). Third, the enzyme 1-acyl-sn-glycerol-3-phosphate acyltransferase converts LPA into phosphatidic acid (PA or 1,2-diacyl-sn-glycerol 3-phosphate) by esterifying an acyl-group to the sn-2 position of the glycerol backbone. PA is then transferred to the inner mitochondrial membrane to continue cardiolipin synthesis. Fourth, magnesium-dependent phosphatidate cytidylyltransferase catalyzes the conversion of PA into CDP-diacylglycerol. Fifth, CDP-diacylglycerol--glycerol-3-phosphate 3-phosphatidyltransferase synthesizes phosphatidylglycerophosphate (PGP). Sixth, phosphatidylglycerophosphatase and protein-tyrosine phosphatase dephosphorylates PGP to form phosphatidylglycerol (PG). Last, cardiolipin synthase catalyzes the synthesis of cardiolipin by transferring a phosphatidyl group from a second CDP-diacylglycerol to PG. It requires a divalent metal cation cofactor.

Reactions among these elements:
1. Dihydroxyacetone phosphate + NADH => Glycerol 3-phosphate + NAD; enzyme: Glycerol-3-phosphate dehydrogenase [NAD(+)], cytoplasmic (GPD1)
2. CDP-DG(18:1(9Z)/20:5(5Z,8Z,11Z,14Z,17Z)) + Glycerol 3-phosphate => PGP(18:1(9Z)/20:5(5Z,8Z,11Z,14Z,17Z)) + Cytidine monophosphate; enzyme: CDP-diacylglycerol--glycerol-3-phosphate 3-phosphatidyltransferase, mitochondrial
3. Oleoyl-CoA + Glycerol 3-phosphate => Coenzyme A + LysoPA(18:1(9Z)/0:0); enzyme: Glycerol-3-phosphate acyltransferase (GPAM), glycerol-3-phosphate acyltransferase
4. LysoPA(18:1(9Z)/0:0) + Eicosapentaenoyl-CoA => Coenzyme A + PA(18:1(9Z)/20:5(5Z,8Z,11Z,14Z,17Z)); enzyme: 1-Acyl-sn-glycerol-3-phosphate acyltransferase epsilon

Proteins:
Glycerol-3-phosphate dehydrogenase [NAD(+)], cytoplasmic (GPD1, P21695); 1-Acyl-sn-glycerol-3-phosphate acyltransferase epsilon (AGPAT5, Q9NUQ2); Phosphatidate cytidylyltransferase 2 (CDS2, O95674); CDP-diacylglycerol--glycerol-3-phosphate 3-phosphatidyltransferase, mitochondrial (PGS1, Q32NB8); Phosphatidylglycerophosphatase and protein-tyrosine phosphatase 1 (PTPMT1, Q8WUK0); Cardiolipin synthase (CRLS1, Q9UJA2); Glycerol-3-phosphate acyltransferase

Genes in the diagram:
GPAM

Metabolites:
CDP-DG(18:1(9Z)/20:5(5Z,8Z,11Z,14Z,17Z)); Coenzyme A; Cytidine monophosphate; Cytidine triphosphate; Dihydroxyacetone phosphate; Eicosapentaenoyl-CoA; Glycerol 3-phosphate; Hydrogen Ion; LysoPA(18:1(9Z)/0:0); NAD; NADH; Oleoyl-CoA; PA(18:1(9Z)/20:5(5Z,8Z,11Z,14Z,17Z)); PG(16:0/16:0); PGP(18:1(9Z)/20:5(5Z,8Z,11Z,14Z,17Z)); Phosphate; Pyrophosphate; Water

References:
PMID 16678169, PMID 21173190, PMID 22409430, PMID 18238778, PMID 16460752